Pathway: Pentose and glucuronate interconversions - Acinetobacter sp. Ac-14
KEGG pathway acic00040
Organism: Acinetobacter sp. Ac-14 (Prokaryotes > Bacteria > other Gammaproteobacteria > Acinetobacter)
The steps and any description are KEGG's general ones. This genome's genes are matched to them by orthology.
Only part of this genome's gene assignments is listed here.
Class: Metabolism > Carbohydrate metabolism

[Reactions]
* D-Glucose 1-phosphate => UDP-glucose. UTP + D-Glucose 1-phosphate <=> Diphosphate + UDP-glucose (R00289, EC 2.7.7.9). Catalysed by UTP--glucose-1-phosphate uridylyltransferase: galU (IOD65_00515).
* D-Ribulose 5-phosphate <=> D-Xylulose 5-phosphate (R01529, EC 5.1.3.1). Catalysed by ribulose-phosphate 3-epimerase: rpe (IOD65_16290).
